# De Novo Triacylglycerol Biosynthesis TG(16:1(9Z)/20:3(5Z,8Z,11Z)/22:0) (SMP0089710, PW090730)

Organism: Rattus norvegicus
Category: Metabolic

## Description
A triglyceride (TG, triacylglycerol, TAG, or triacylglyceride) is an ester derived from glycerol and three fatty acids. Triglycerides are the main constituents of body fat in humans and other animals, as well as vegetable fat. They are also present in the blood to enable the bidirectional transference of adipose fat and blood glucose from the liver, and are a major component of human skin oils (Wikipedia). De novo biosynthesis of triglycerides is also known as the phosphatidic acid pathway, and it is mainly associated with the liver and adipose tissue. All membrane-localized enzymes are coloured dark green in the image. First, dihydroxyacetone phosphate (or glycerone phosphate) from glycolysis is used by the cytosolic enzyme glycerol-3-phosphate dehydrogenase [NAD(+)] to synthesize sn-glycerol 3-phosphate. Second, the mitochondrial outer membrane enzyme glycerol-3-phosphate acyltransferase esterifies an acyl-group to the sn-1 position of sn-glycerol 3-phosphate to form 1-acyl-sn-glycerol 3-phosphate (lysophosphatidic acid or LPA). The next three steps are localized to the endoplasmic reticulum membrane. The enzyme 1-acyl-sn-glycerol-3-phosphate acyltransferase converts LPA into phosphatidic acid (1,2-diacyl-sn-glycerol 3-phosphate) by esterifying an acyl-group to the sn-2 position of the glycerol backbone. Next, magnesium-dependent phosphatidate phosphatase catalyzes the conversion of phosphatidic acid into diacylglycerol. Last, the enzyme diacylglycerol O-acyltransferase synthesizes triacylglycerol from diacylglycerol and a fatty acyl-CoA.

## Proteins
Glycerol-3-phosphate dehydrogenase [NAD(+)] (Gpd1l, D3ZAP9); Glycerol-3-phosphate acyltransferase 2, mitochondrial (Gpat2, D3ZI76); 1-acylglycerol-3-phosphate O-acyltransferase 1; Lipin 2; Diacylglycerol O-acyltransferase 1 (Dgat1, Q9ERM3)

## Metabolites
Coenzyme A; DG(16:1(9Z)/20:3(5Z,8Z,11Z)/0:0); Dihydroxyacetone phosphate; Docosanoyl-CoA; Glycerol 3-phosphate; Hydrogen Ion; LPA(16:1(9Z)/0:0); Meadoyl-CoA; NAD; NADH; PA(16:1(9Z)/20:3(5Z,8Z,11Z)); Palmitoleyl-CoA; Phosphate; TG(16:1(9Z)/20:3(5Z,8Z,11Z)/22:0); Water

## Reactions
1. NADH + Dihydroxyacetone phosphate + Hydrogen Ion => NAD + Glycerol 3-phosphate; catalysed by Glycerol-3-phosphate dehydrogenase [NAD(+)], cytoplasmic (Gpd1l)
2. Palmitoleyl-CoA + Glycerol 3-phosphate => Coenzyme A + LPA(16:1(9Z)/0:0); catalysed by Glycerol-3-phosphate acyltransferase 2, mitochondrial (Gpat2)
3. Transport: LPA(16:1(9Z)/0:0) [Mitochondrial Outer Membrane] => LPA(16:1(9Z)/0:0) [Endoplasmic Reticulum Membrane]
4. LPA(16:1(9Z)/0:0) + Meadoyl-CoA => Coenzyme A + PA(16:1(9Z)/20:3(5Z,8Z,11Z)); catalysed by 1-acylglycerol-3-phosphate O-acyltransferase 1
5. Water + PA(16:1(9Z)/20:3(5Z,8Z,11Z)) => Phosphate + DG(16:1(9Z)/20:3(5Z,8Z,11Z)/0:0); catalysed by Lipin 2
6. Docosanoyl-CoA + DG(16:1(9Z)/20:3(5Z,8Z,11Z)/0:0) => Coenzyme A + TG(16:1(9Z)/20:3(5Z,8Z,11Z)/22:0); catalysed by Diacylglycerol O-acyltransferase (Dgat1)

## Linked pathways
Glycolysis via Dihydroxyacetone phosphate